# Cardiolipin Biosynthesis CL(i-13:0/i-16:0/i-20:0/21:0) (SMP0569741)

Organism: Bos taurus
Category: Metabolite Pathway / Metabolic
Propagated by homology from SMP0446200

## Description
Cardiolipin (CL) is an important component of the inner mitochondrial membrane where it constitutes about 20% of the total lipid composition. It is essential for the optimal function of numerous enzymes that are involved in mitochondrial energy metabolism (Wikipedia). Cardiolipin biosynthesis occurs mainly in the mitochondria, but there also exists an alternative synthesis route for CDP-diacylglycerol that takes place in the endoplasmic reticulum. This second route may supplement this pathway. All membrane-localized enzymes are coloured dark green in the image. First, dihydroxyacetone phosphate (or glycerone phosphate) from glycolysis is used by the cytosolic enzyme glycerol-3-phosphate dehydrogenase [NAD(+)] to synthesize sn-glycerol 3-phosphate. Second, the mitochondrial outer membrane enzyme glycerol-3-phosphate acyltransferase esterifies an acyl-group to the sn-1 position of sn-glycerol 3-phosphate to form 1-acyl-sn-glycerol 3-phosphate (lysophosphatidic acid or LPA). Third, the enzyme 1-acyl-sn-glycerol-3-phosphate acyltransferase converts LPA into phosphatidic acid (PA or 1,2-diacyl-sn-glycerol 3-phosphate) by esterifying an acyl-group to the sn-2 position of the glycerol backbone. PA is then transferred to the inner mitochondrial membrane to continue cardiolipin synthesis. Fourth, magnesium-dependent phosphatidate cytidylyltransferase catalyzes the conversion of PA into CDP-diacylglycerol. Fifth, CDP-diacylglycerol--glycerol-3-phosphate 3-phosphatidyltransferase synthesizes phosphatidylglycerophosphate (PGP). Sixth, phosphatidylglycerophosphatase and protein-tyrosine phosphatase dephosphorylates PGP to form phosphatidylglycerol (PG). Last, cardiolipin synthase catalyzes the synthesis of cardiolipin by transferring a phosphatidyl group from a second CDP-diacylglycerol to PG. It requires a divalent metal cation cofactor.

## Reactions among these elements
1. Dihydroxyacetone phosphate + NADH => Glycerol 3-phosphate + NAD; catalysed by Glycerol-3-phosphate dehydrogenase [NAD(+)], cytoplasmic (GPD1)
2. Isotridecanoyl-CoA + Glycerol 3-phosphate => Coenzyme A + LysoPA(i-13:0/0:0); catalysed by Glycerol-3-phosphate acyltransferase
3. LysoPA(i-13:0/0:0) + Isohexadecanoyl-CoA => PA(i-13:0/i-16:0) + Coenzyme A; catalysed by 1-Acyl-sn-glycerol-3-phosphate acyltransferase epsilon
4. Cytidine triphosphate + PA(i-13:0/i-16:0) => Pyrophosphate + CDP-DG(i-13:0/i-16:0); catalysed by Phosphatidate cytidylyltransferase 2
5. CDP-DG(i-13:0/i-16:0) + Glycerol 3-phosphate => PGP(i-13:0/i-16:0) + Cytidine monophosphate; catalysed by CDP-diacylglycerol--glycerol-3-phosphate 3-phosphatidyltransferase, mitochondrial

## Proteins
Glycerol-3-phosphate dehydrogenase [NAD(+)], cytoplasmic (GPD1, Q5EA88); Glycerol-3-phosphate dehydrogenase [NAD(+)], cytoplasmic (GPD1, Q2HJE6); Phosphatidate cytidylyltransferase 2 (CDS2, A0JNC1); CDP-diacylglycerol--glycerol-3-phosphate 3-phosphatidyltransferase, mitochondrial (PGS1, Q2KJ28); Glycerol-3-phosphate acyltransferase; 1-Acyl-sn-glycerol-3-phosphate acyltransferase epsilon; Phosphatidylglycerophosphatase and protein-tyrosine phosphatase 1; Cardiolipin synthase

## Genes in the diagram
GPAM, AGPAT4, PTPMT1, CRLS1

## Metabolites
CDP-DG(i-13:0/i-16:0); Coenzyme A; Cytidine monophosphate; Cytidine triphosphate; Dihydroxyacetone phosphate; Glycerol 3-phosphate; Hydrogen Ion; Isohexadecanoyl-CoA; Isotridecanoyl-CoA; LysoPA(i-13:0/0:0); NAD; NADH; PA(i-13:0/i-16:0); PG(16:0/16:0); PGP(i-13:0/i-16:0); Phosphate; Pyrophosphate; Water

## References
PMID 16305752, PMID 16276094, PMID 19393038